Pathway: Metabolic pathways - Cyanobacterium endosymbiont of Epithemia clementina (part 3 of 4)
KEGG pathway ceec01100
Organism: Cyanobacterium endosymbiont of Epithemia clementina (Prokaryotes > Bacteria > Cyanobacteriota > unclassified Cyanobacteria)
Genes are placed on KEGG's reference pathway by orthology. The organism may not use every step.
Only part of this genome's gene assignments is listed here.

## C5 isoprenoid biosynthesis, non-mevalonate pathway (module M00096, partly present)
(8) Isopentenyl diphosphate <=> Dimethylallyl diphosphate. Reaction R01123.

## Shikimate pathway, phosphoenolpyruvate + erythrose-4P => chorismate (module M00022, partly present)
(1) Phosphoenolpyruvate + D-Erythrose 4-phosphate <=> 2-Dehydro-3-deoxy-D-arabino-heptonate 7-phosphate. Phosphoenolpyruvate + D-Erythrose 4-phosphate + H2O <=> 2-Dehydro-3-deoxy-D-arabino-heptonate 7-phosphate + Orthophosphate (R01826, EC 2.5.1.54). Catalysed by 3-deoxy-7-phosphoheptulonate synthase: aroF (P3F56_06845).
(2) 2-Dehydro-3-deoxy-D-arabino-heptonate 7-phosphate <=> 3-Dehydroquinate. 2-Dehydro-3-deoxy-D-arabino-heptonate 7-phosphate <=> 3-Dehydroquinate + Orthophosphate (R03083, EC 4.2.3.4). Catalysed by 3-dehydroquinate synthase: aroB (P3F56_04990).
(3) 3-Dehydroquinate <=> 3-Dehydroshikimate. 3-Dehydroquinate <=> 3-Dehydroshikimate + H2O (R03084, EC 4.2.1.10). Catalysed by 3-dehydroquinate dehydratase II: aroQ (P3F56_02855).
(4) 3-Dehydroshikimate <=> Shikimate. Reaction R02413.
(5) Shikimate <=> Shikimate 3-phosphate. Reaction R02412.
(6) Shikimate 3-phosphate <=> 5-O-(1-Carboxyvinyl)-3-phosphoshikimate. Phosphoenolpyruvate + Shikimate 3-phosphate <=> Orthophosphate + 5-O-(1-Carboxyvinyl)-3-phosphoshikimate (R03460, EC 2.5.1.19). Catalysed by 3-phosphoshikimate 1-carboxyvinyltransferase: aroA (P3F56_08150).
(7) 5-O-(1-Carboxyvinyl)-3-phosphoshikimate <=> Chorismate. 5-O-(1-Carboxyvinyl)-3-phosphoshikimate <=> Chorismate + Orthophosphate (R01714, EC 4.2.3.5). Catalysed by chorismate synthase: aroC (P3F56_10005).

## Guanine ribonucleotide biosynthesis, IMP => GDP,GTP (module M00050, partly present)
(1) IMP <=> Xanthosine 5'-phosphate. Reaction R01130.
(2) Xanthosine 5'-phosphate <=> GMP. ATP + Xanthosine 5'-phosphate + Ammonia <=> AMP + Diphosphate + GMP (R01230, EC 6.3.5.2). Catalysed by GMP synthase (glutamine-hydrolysing): guaA (P3F56_07080). Alternatively: ATP + Xanthosine 5'-phosphate + L-Glutamine + H2O <=> AMP + Diphosphate + GMP + L-Glutamate (R01231, EC 6.3.5.2). Catalysed by GMP synthase (glutamine-hydrolysing): guaA.
(3) GMP <=> GDP. ATP + GMP <=> ADP + GDP (R00332, EC 2.7.4.8). Catalysed by guanylate kinase: gmk (P3F56_00970).
(4) GDP <=> GTP. ATP + GDP <=> ADP + GTP (R00330, EC 2.7.4.6). Catalysed by nucleoside-diphosphate kinase: ndk.

## Adenine ribonucleotide degradation, AMP => Urate (module M00958, partly present)
(1) AMP <=> IMP. Reaction R00181.
(2) IMP <=> Inosine. IMP + H2O <=> Inosine + Orthophosphate (R01126, EC 3.1.3.5). Catalysed by 5'/3'-nucleotidase: surE (P3F56_01945), surE (P3F56_05850).
(3) From the substrate of step 1: AMP <=> Adenosine. AMP + H2O <=> Adenosine + Orthophosphate (R00183, EC 3.1.3.5). Catalysed by 5'/3'-nucleotidase: surE.
(4) Adenosine <=> Inosine. Adenosine + H2O <=> Inosine + Ammonia (R01560, EC 3.5.4.4). Catalysed by purine-nucleoside/S-methyl-5'-thioadenosine phosphorylase / adenosine deaminase: pgeF (P3F56_06865).
(5) Inosine <=> Hypoxanthine. Inosine + Orthophosphate <=> Hypoxanthine + alpha-D-Ribose 1-phosphate (R01863, EC 2.4.2.1). Catalysed by purine-nucleoside/S-methyl-5'-thioadenosine phosphorylase / adenosine deaminase: pgeF.
(6) Hypoxanthine <=> Xanthine. Reaction R01768 or R01769.
(7) Xanthine <=> Urate. Reaction R02103 or R02107.

## Ornithine-ammonia cycle (module M00978, partly present)
(1) Ammonia <=> L-Glutamine. ATP + L-Glutamate + Ammonia <=> ADP + Orthophosphate + L-Glutamine (R00253, EC 6.3.1.2). Catalysed by glutamine synthetase: glnA (P3F56_08495).
(2) L-Glutamine <=> Carbamoyl phosphate. Reaction R00575 (carB, carA), as in step 1 of module M00051.
(3) Carbamoyl phosphate <=> L-Citrulline. Carbamoyl phosphate + L-Ornithine <=> Orthophosphate + L-Citrulline (R01398, EC 2.1.3.3). Catalysed by ornithine carbamoyltransferase: argF (P3F56_01740).
(4) L-Citrulline <=> N-(L-Arginino)succinate. Reaction R01954.
(5) N-(L-Arginino)succinate <=> L-Arginine. N-(L-Arginino)succinate <=> Fumarate + L-Arginine (R01086, EC 4.3.2.1). Catalysed by argininosuccinate lyase: argH (P3F56_01400).
(6) L-Arginine <=> CO2 + Ammonia. Reaction R13308.

## Phenylalanine biosynthesis, chorismate => phenylpyruvate => phenylalanine (module M00024, partly present)
(1) Chorismate <=> Prephenate (R01715, EC 5.4.99.5). Catalysed by chorismate mutase: aroH (P3F56_06120).
(2) Prephenate <=> Phenylpyruvate. Prephenate <=> Phenylpyruvate + H2O + CO2 (R01373, EC 4.2.1.51). Catalysed by prephenate dehydratase: pheA (P3F56_04665).
(3) Phenylpyruvate <=> L-Phenylalanine. L-Phenylalanine + 2-Oxoglutarate <=> Phenylpyruvate + L-Glutamate (R00694, EC 2.6.1.1, 2.6.1.9). Catalysed by aspartate aminotransferase: P3F56_03765; histidinol-phosphate aminotransferase: hisC.

## C1-unit interconversion, prokaryotes (module M00140, partly present)
(1) Tetrahydrofolate <=> 5,10-Methylenetetrahydrofolate. 5,10-Methylenetetrahydrofolate + Glycine + H2O <=> Tetrahydrofolate + L-Serine (R00945, EC 2.1.2.1). Catalysed by glycine hydroxymethyltransferase: glyA (P3F56_09560).
(2) 5,10-Methylenetetrahydrofolate <=> 5,10-Methenyltetrahydrofolate. 5,10-Methylenetetrahydrofolate + NADP+ <=> 5,10-Methenyltetrahydrofolate + NADPH (R01220, EC 1.5.1.5). Catalysed by methylenetetrahydrofolate dehydrogenase (NADP+) / methenyltetrahydrofolate cyclohydrolase: folD (P3F56_04735).
(3) 5,10-Methenyltetrahydrofolate <=> 10-Formyltetrahydrofolate. 5,10-Methenyltetrahydrofolate + H2O <=> 10-Formyltetrahydrofolate + H+ (R01655, EC 3.5.4.9). Catalysed by methylenetetrahydrofolate dehydrogenase (NADP+) / methenyltetrahydrofolate cyclohydrolase: folD.
(4) 10-Formyltetrahydrofolate <=> Tetrahydrofolate. Reaction R00943.

## NAD biosynthesis, aspartate => quinolinate => NAD (module M00115, partly present)
(1) L-Aspartate <=> Iminoaspartate. L-Aspartate + Oxygen <=> Iminoaspartate + Hydrogen peroxide (R00481, EC 1.4.3.16). Catalysed by L-aspartate oxidase: nadB (P3F56_08260).
(2) Iminoaspartate <=> Quinolinate. Quinolinate + 2 H2O + Orthophosphate <=> Iminoaspartate + Glycerone phosphate (R04292, EC 2.5.1.72). Catalysed by quinolinate synthase: nadA (P3F56_00530).
(3) Quinolinate <=> Nicotinate D-ribonucleotide. Nicotinate D-ribonucleotide + Diphosphate + CO2 <=> Quinolinate + 5-Phospho-alpha-D-ribose 1-diphosphate (R03348, EC 2.4.2.19). Catalysed by nicotinate-nucleotide pyrophosphorylase (carboxylating): nadC (P3F56_05450).
(4) Nicotinate D-ribonucleotide <=> Deamino-NAD+. Reaction R03005.
(5) Deamino-NAD+ <=> NAD+. Reaction R00189 or R00257.

## Isoleucine biosynthesis, pyruvate => 2-oxobutanoate (module M00535, partly present)
(1) Pyruvate <=> (R)-2-Methylmalate. Reaction R07399.
(2) (R)-2-Methylmalate <=> 2-Methylmaleate. (R)-2-Methylmalate <=> 2-Methylmaleate + H2O (R03896, EC 4.2.1.35). Catalysed by 3-isopropylmalate/(R)-2-methylmalate dehydratase large subunit: leuC; 3-isopropylmalate/(R)-2-methylmalate dehydratase small subunit: leuD.
(3) 2-Methylmaleate <=> D-erythro-3-Methylmalate. 2-Methylmaleate + H2O <=> D-erythro-3-Methylmalate (R03898, EC 4.2.1.35). Catalysed by 3-isopropylmalate/(R)-2-methylmalate dehydratase large subunit: leuC; 3-isopropylmalate/(R)-2-methylmalate dehydratase small subunit: leuD.
(4) D-erythro-3-Methylmalate <=> 2-Oxobutanoate. 2-Oxobutanoate + CO2 + NADH + H+ <=> D-erythro-3-Methylmalate + NAD+ (R00994, EC 1.1.1.85). Catalysed by 3-isopropylmalate dehydrogenase: leuB.

## Trehalose biosynthesis, D-glucose-1P => trehalose (module M00565, partly present)
(1) D-Glucose 1-phosphate <=> ADP-glucose. Reaction R00948.
(2) ADP-glucose <=> Amylose. ADP-glucose + Amylose <=> ADP + Amylose (R02421, EC 2.4.1.21). Catalysed by starch synthase: glgA (P3F56_00955).
(3) Amylose <=> Starch (R02110, EC 2.4.1.18). Catalysed by 1,4-alpha-glucan branching enzyme: glgB (P3F56_09840).
(4) Starch <=> Maltodextrin. Starch + n H2O <=> (n+1) Maltodextrin (R11261, EC 3.2.1.68). Catalysed by isoamylase: glgX (P3F56_02645), glgX (P3F56_08955).
(5) Maltodextrin <=> 1-alpha-D-[(1->4)-alpha-D-Glucosyl](n-1)-alpha-D-glucopyranoside. Reaction R01824.
(6) 1-alpha-D-[(1->4)-alpha-D-Glucosyl](n-1)-alpha-D-glucopyranoside <=> alpha,alpha-Trehalose. Reaction R11256.

## Methionine degradation (module M00035, partly present)
(1) L-Methionine <=> S-Adenosyl-L-methionine. Orthophosphate + Diphosphate + S-Adenosyl-L-methionine <=> ATP + L-Methionine + H2O (R00177, EC 2.5.1.6). Catalysed by S-adenosylmethionine synthetase: metK (P3F56_07010).
(2) S-Adenosyl-L-methionine <=> S-Adenosyl-L-homocysteine. Reaction R04858.
(3) S-Adenosyl-L-homocysteine <=> L-Homocysteine. S-Adenosyl-L-homocysteine + H2O <=> Adenosine + L-Homocysteine (R00192, EC 3.13.2.1). Catalysed by adenosylhomocysteinase: ahcY (P3F56_00775).
(4) L-Serine + L-Homocysteine <=> L-Cystathionine. Reaction R01290.

## Polyamine biosynthesis, arginine => agmatine => putrescine => spermidine (module M00133, partly present)
(1) L-Arginine <=> Agmatine. L-Arginine <=> Agmatine + CO2 (R00566, EC 4.1.1.19). Catalysed by arginine decarboxylase: speA (P3F56_07735).
(2) Agmatine <=> Putrescine. Reaction R01157.
(3) New starting compound: S-Adenosyl-L-methionine <=> S-Adenosylmethioninamine. S-Adenosyl-L-methionine + H+ <=> S-Adenosylmethioninamine + CO2 (R00178, EC 4.1.1.50). Catalysed by S-adenosylmethionine decarboxylase: speD (P3F56_01335).
(4) S-Adenosylmethioninamine + Putrescine <=> Spermidine. Reaction R01920.

## Glycogen degradation, glycogen => glucose-6P (module M00855, partly present)
(1) Starch <=> D-Glucose 1-phosphate. Starch + Orthophosphate <=> Amylose + D-Glucose 1-phosphate (R02111, EC 2.4.1.1). Catalysed by glycogen phosphorylase: P3F56_05295; 4-alpha-glucanotransferase: malQ (P3F56_08805).
(2) D-Glucose 1-phosphate <=> D-Glucose 6-phosphate (R08639, EC 5.4.2.2). Catalysed by phosphoglucomutase: P3F56_00010.

## Guanine ribonucleotide degradation, GMP => Urate (module M00959, partly present)
(1) GMP <=> Guanosine. GMP + H2O <=> Guanosine + Orthophosphate (R01227, EC 3.1.3.5). Catalysed by 5'/3'-nucleotidase: surE.
(2) Guanosine <=> Guanine. Guanosine + Orthophosphate <=> Guanine + alpha-D-Ribose 1-phosphate (R02147, EC 2.4.2.1). Catalysed by purine-nucleoside/S-methyl-5'-thioadenosine phosphorylase / adenosine deaminase: pgeF.
(3) Guanine <=> Xanthine. Reaction R01676.
(4) Xanthine <=> Urate. Reaction R02103 or R02107.

## Further reactions
- Fumarate <=> (S)-Malate. (S)-Malate <=> Fumarate + H2O (R01082, EC 4.2.1.2). Catalysed by fumarate hydratase, class II: fumC (P3F56_06060).
- Pyruvate <=> Phosphoenolpyruvate. ATP + Pyruvate + H2O <=> AMP + Phosphoenolpyruvate + Orthophosphate (R00199, EC 2.7.9.2). Catalysed by pyruvate, water dikinase: P3F56_10175.
- Phosphoenolpyruvate <=> Oxaloacetate. Orthophosphate + Oxaloacetate <=> H2O + Phosphoenolpyruvate + CO2 (R00345, EC 4.1.1.31). Catalysed by phosphoenolpyruvate carboxylase: ppc (P3F56_03860).
- 2-Oxoglutarate + Acetyl-CoA <=> (R)-2-Hydroxybutane-1,2,4-tricarboxylate. Acetyl-CoA + H2O + 2-Oxoglutarate <=> (R)-2-Hydroxybutane-1,2,4-tricarboxylate + CoA (R00271, EC 2.3.3.14). Catalysed by homocitrate synthase NifV: nifV (P3F56_07520).
- 5'-Methylthioadenosine <=> S-Methyl-5-thio-D-ribose 1-phosphate. 5'-Methylthioadenosine + Orthophosphate <=> Adenine + S-Methyl-5-thio-D-ribose 1-phosphate (R01402, EC 2.4.2.28). Catalysed by purine-nucleoside/S-methyl-5'-thioadenosine phosphorylase / adenosine deaminase: pgeF.
- S-Methyl-5-thio-D-ribose 1-phosphate <=> S-Methyl-5-thio-D-ribulose 1-phosphate (R04420, EC 5.3.1.23). Catalysed by methylthioribose-1-phosphate isomerase: mtnA (P3F56_02810).
- Uroporphyrinogen III <=> Precorrin 2. 2 S-Adenosyl-L-methionine + Uroporphyrinogen III <=> 2 S-Adenosyl-L-homocysteine + Precorrin 2 (R03194, EC 2.1.1.107). Catalysed by uroporphyrin-III C-methyltransferase: cobA (P3F56_06830); uroporphyrinogen III methyltransferase / synthase: cobA.
- Cobalt-factor III <=> Cobalt-precorrin 4. S-Adenosyl-L-methionine + Cobalt-factor III + Reduced acceptor <=> S-Adenosyl-L-homocysteine + Cobalt-precorrin 4 + Acceptor (R11580, EC 2.1.1.272). Catalysed by cobalt-precorrin 5A hydrolase / cobalt-factor III methyltransferase / precorrin-3B C17-methyltransferase: cobJ (P3F56_01265).
- Cobalt-precorrin 4 <=> Cobalt-precorrin 5A. Cobalt-precorrin 4 + S-Adenosyl-L-methionine <=> Cobalt-precorrin 5A + S-Adenosyl-L-homocysteine (R05810, EC 2.1.1.271). Catalysed by precorrin-4/cobalt-precorrin-4 C11-methyltransferase: cobM (P3F56_08335).
- Cobalt-precorrin 5A <=> Cobalt-precorrin 5B. Cobalt-precorrin 5A + H2O <=> Cobalt-precorrin 5B + Acetaldehyde (R07772, EC 3.7.1.12). Catalysed by cobalt-precorrin 5A hydrolase / cobalt-factor III methyltransferase / precorrin-3B C17-methyltransferase: cobJ.
- Cobalt-precorrin 5B <=> Cobalt-precorrin 6. Cobalt-precorrin 5B + S-Adenosyl-L-methionine <=> Cobalt-precorrin 6 + S-Adenosyl-L-homocysteine (R07773, EC 2.1.1.195). Catalysed by cobalt-precorrin-5B (C1)-methyltransferase: cbiD (P3F56_02750).
- Cobalt-dihydro-precorrin 6 <=> Cobalt-precorrin 7. Cobalt-dihydro-precorrin 6 + S-Adenosyl-L-methionine <=> Cobalt-precorrin 7 + S-Adenosyl-L-homocysteine + CO2 (R07774, EC 2.1.1.196). Catalysed by precorrin-6B C5,15-methyltransferase / cobalt-precorrin-6B C5,C15-methyltransferase: cbiE (P3F56_01510); cobalt-precorrin-6B (C15)-methyltransferase: cbiT (P3F56_02960).
- Cobalt-precorrin 7 <=> Cobalt-precorrin 8. Cobalt-precorrin 7 + S-Adenosyl-L-methionine <=> Cobalt-precorrin 8 + S-Adenosyl-L-homocysteine (R07775, EC 2.1.1.289). Catalysed by precorrin-6B C5,15-methyltransferase / cobalt-precorrin-6B C5,C15-methyltransferase: cbiE.
- 15-cis-Phytoene <=> 15,9'-dicis-Phytofluene. 15-cis-Phytoene + Plastoquinone <=> 15,9'-dicis-Phytofluene + Plastoquinol (R09653, EC 1.3.5.5). Catalysed by 15-cis-phytoene desaturase: pds (P3F56_03465).
- 15,9'-dicis-Phytofluene <=> 9,15,9'-tricis-zeta-Carotene. 15,9'-dicis-Phytofluene + Plastoquinone <=> 9,15,9'-tricis-zeta-Carotene + Plastoquinol (R09654, EC 1.3.5.5). Catalysed by 15-cis-phytoene desaturase: pds.
- 9,9'-dicis-zeta-Carotene <=> 7,9,9'-tricis-Neurosporene. 9,9'-dicis-zeta-Carotene + Quinone <=> 7,9,9'-tricis-Neurosporene + Hydroquinone (R09656, EC 1.3.5.6). Catalysed by zeta-carotene desaturase: zds (P3F56_03720).
- 7,9,9'-tricis-Neurosporene <=> 7,9,7',9'-tetracis-Lycopene. 7,9,9'-tricis-Neurosporene + Quinone <=> 7,9,7',9'-tetracis-Lycopene + Hydroquinone (R09658, EC 1.3.5.6). Catalysed by zeta-carotene desaturase: zds.
- 7,9,7',9'-tetracis-Lycopene <=> Lycopene (R07512, EC 5.2.1.13). Catalysed by prolycopene isomerase: crtH (P3F56_09915).
- all-trans-Phytofluene <=> all-trans-zeta-Carotene. all-trans-Phytofluene + Acceptor <=> all-trans-zeta-Carotene + Reduced acceptor (R04787, EC 1.3.5.5). Catalysed by 15-cis-phytoene desaturase: pds.
- all-trans-zeta-Carotene <=> all-trans-Neurosporene. all-trans-zeta-Carotene + Reduced acceptor + Oxygen <=> all-trans-Neurosporene + 2 H2O + Acceptor (R04798, EC 1.3.5.6). Catalysed by zeta-carotene desaturase: zds.
- all-trans-Neurosporene <=> Lycopene. all-trans-Neurosporene + Reduced acceptor + Oxygen <=> Lycopene + Acceptor + 2 H2O (R04800, EC 1.3.5.6). Catalysed by zeta-carotene desaturase: zds.
- (5S,6S)-6-Amino-5-hydroxycyclohexa-1,3-diene-1-carboxylate <=> (1R,6S)-6-Amino-5-oxocyclohex-2-ene-1-carboxylate (R09707, EC 5.3.3.17). Catalysed by trans-2,3-dihydro-3-hydroxyanthranilate isomerase: P3F56_06595.
- (S)-2-Hydroxyglutarate <=> 2-Oxoglutarate. (S)-2-Hydroxyglutarate + Quinone <=> 2-Oxoglutarate + Hydroquinone (R12217, EC 1.1.5.13). Catalysed by (S)-2-hydroxyglutarate dehydrogenase: lhgO (P3F56_05190).
- Precorrin 3B <=> Precorrin 4. S-Adenosyl-L-methionine + Precorrin 3B <=> S-Adenosyl-L-homocysteine + Precorrin 4 (R05180, EC 2.1.1.131). Catalysed by cobalt-precorrin 5A hydrolase / cobalt-factor III methyltransferase / precorrin-3B C17-methyltransferase: cobJ.
- Precorrin 4 <=> Precorrin 5. S-Adenosyl-L-methionine + Precorrin 4 <=> S-Adenosyl-L-homocysteine + Precorrin 5 (R05181, EC 2.1.1.133). Catalysed by precorrin-4/cobalt-precorrin-4 C11-methyltransferase: cobM.
- Precorrin 6Y <=> Precorrin 8X. 2 S-Adenosyl-L-methionine + Precorrin 6Y <=> 2 S-Adenosyl-L-homocysteine + Precorrin 8X + CO2 (R05149, EC 2.1.1.132). Catalysed by precorrin-6B C5,15-methyltransferase / cobalt-precorrin-6B C5,C15-methyltransferase: cbiE.
- Hydrogenobyrinate a,c diamide <=> Cob(II)yrinate a,c diamide. Hydrogenobyrinate a,c diamide + Cobalt ion + ATP + H2O <=> Cob(II)yrinate a,c diamide + Orthophosphate + ADP + H+ (R05227, EC 6.6.1.2). Catalysed by cobaltochelatase CobN: cobN (P3F56_06690).
- UDP-N-acetyl-alpha-D-glucosamine <=> UDP-3-O-(3-hydroxytetradecanoyl)-N-acetylglucosamine. (3R)-3-Hydroxytetradecanoyl-[acyl-carrier protein] + UDP-N-acetyl-alpha-D-glucosamine <=> Acyl-carrier protein + UDP-3-O-(3-hydroxytetradecanoyl)-N-acetylglucosamine (R04567, EC 2.3.1.129). Catalysed by UDP-N-acetylglucosamine acyltransferase: lpxA (P3F56_04165).
- UDP-3-O-(3-hydroxytetradecanoyl)-N-acetylglucosamine <=> UDP-3-O-(3-hydroxytetradecanoyl)-D-glucosamine. UDP-3-O-(3-hydroxytetradecanoyl)-N-acetylglucosamine + H2O <=> UDP-3-O-(3-hydroxytetradecanoyl)-D-glucosamine + Acetate (R04587, EC 3.5.1.108). Catalysed by UDP-3-O-[3-hydroxymyristoyl] N-acetylglucosamine deacetylase: lpxC (P3F56_06400).
- UDP-3-O-(3-hydroxytetradecanoyl)-D-glucosamine <=> UDP-2,3-bis(3-hydroxytetradecanoyl)glucosamine. UDP-3-O-(3-hydroxytetradecanoyl)-D-glucosamine + (3R)-3-Hydroxytetradecanoyl-[acyl-carrier protein] <=> UDP-2,3-bis(3-hydroxytetradecanoyl)glucosamine + Acyl-carrier protein (R04550, EC 2.3.1.191). Catalysed by UDP-3-O-[3-hydroxymyristoyl] glucosamine N-acyltransferase: lpxD (P3F56_02860).
- UDP-2,3-bis(3-hydroxytetradecanoyl)glucosamine + Lipid X <=> Lipid A disaccharide. UDP-2,3-bis(3-hydroxytetradecanoyl)glucosamine + Lipid X <=> UDP + Lipid A disaccharide (R04606, EC 2.4.1.182). Catalysed by lipid-A-disaccharide synthase: lpxB (P3F56_04160).
- 1-Deoxy-D-xylulose 5-phosphate + Iminoglycine + Thiocarboxy-[sulfur-carrier protein] <=> 2-[(2R,5Z)-2-Carboxy-4-methylthiazol-5(2H)-ylidene]ethyl phosphate. 1-Deoxy-D-xylulose 5-phosphate + Iminoglycine + Thiocarboxy-[sulfur-carrier protein] <=> 2-[(2R,5Z)-2-Carboxy-4-methylthiazol-5(2H)-ylidene]ethyl phosphate + Sulfur-carrier protein + 2 H2O (R10247, EC 2.8.1.10). Catalysed by thiazole synthase: thiO (P3F56_05890).
- Aminoimidazole ribotide <=> 4-Amino-2-methyl-5-(phosphooxymethyl)pyrimidine. Aminoimidazole ribotide + S-Adenosyl-L-methionine <=> 4-Amino-2-methyl-5-(phosphooxymethyl)pyrimidine + 5'-Deoxyadenosine + L-Methionine + Formate + CO (R03472, EC 4.1.99.17). Catalysed by phosphomethylpyrimidine synthase: thiC (P3F56_04915).
- Thiamin monophosphate <=> Thiamin diphosphate. ATP + Thiamin monophosphate <=> ADP + Thiamin diphosphate (R00617, EC 2.7.4.16). Catalysed by thiamine-monophosphate kinase: thiL (P3F56_09655).
- N-Succinyl-2-L-amino-6-oxoheptanedioate <=> N-Succinyl-LL-2,6-diaminoheptanedioate. N-Succinyl-LL-2,6-diaminoheptanedioate + 2-Oxoglutarate <=> N-Succinyl-2-L-amino-6-oxoheptanedioate + L-Glutamate (R04475, EC 2.6.1.17). Catalysed by acetylornithine/N-succinyldiaminopimelate aminotransferase: P3F56_09505.
- L-Homocysteine <=> L-Methionine. 5-Methyltetrahydrofolate + L-Homocysteine <=> Tetrahydrofolate + L-Methionine (R00946, EC 2.1.1.13). Catalysed by 5-methyltetrahydrofolate--homocysteine methyltransferase: metH (P3F56_01830).
- (Z)-But-2-ene-1,2,3-tricarboxylate <=> (2S,3R)-3-Hydroxybutane-1,2,3-tricarboxylate. (2S,3R)-3-Hydroxybutane-1,2,3-tricarboxylate <=> (Z)-But-2-ene-1,2,3-tricarboxylate + H2O (R04425, EC 4.2.1.99). Catalysed by aconitate hydratase 2 / 2-methylisocitrate dehydratase: acnB.
- Enzyme N6-(dihydrolipoyl)lysine <=> Enzyme N6-(lipoyl)lysine. Enzyme N6-(dihydrolipoyl)lysine + NAD+ <=> Enzyme N6-(lipoyl)lysine + NADH + H+ (R07618, EC 1.8.1.4). Catalysed by dihydrolipoyl dehydrogenase: lpdA.
- Oxaloacetate <=> L-Aspartate. L-Aspartate + 2-Oxoglutarate <=> Oxaloacetate + L-Glutamate (R00355, EC 2.6.1.1). Catalysed by aspartate aminotransferase: P3F56_03765.
- Anthraniloyl-CoA <=> 2-Methylquinolin-4-ol. Anthraniloyl-CoA + 2 Malonyl-CoA <=> 2-Methylquinolin-4-ol + 3 CO2 + 3 CoA (R12049, EC 2.3.1.-). Catalysed by acyl carrier protein: acpP (P3F56_08900).
- Indoleglycerol phosphate <=> Indole. Indoleglycerol phosphate <=> Indole + D-Glyceraldehyde 3-phosphate (R02340, EC 4.2.1.20). Catalysed by tryptophan synthase alpha chain: trpA; tryptophan synthase beta chain: trpB.
- 3-Methyl-2-oxobutanoic acid <=> 2-Dehydropantoate. 5,10-Methylenetetrahydrofolate + 3-Methyl-2-oxobutanoic acid + H2O <=> Tetrahydrofolate + 2-Dehydropantoate (R01226, EC 2.1.2.11). Catalysed by 3-methyl-2-oxobutanoate hydroxymethyltransferase: panB (P3F56_07125).
- Nitrogen <=> Ammonia. 16 ATP + Nitrogen + 8 Reduced ferredoxin + 8 H+ + 16 H2O <=> 16 Orthophosphate + 16 ADP + 8 Oxidized ferredoxin + 2 Ammonia + Hydrogen (R05185, EC 1.18.6.1). Catalysed by nitrogenase molybdenum-iron protein alpha chain: nifD (P3F56_07460); nitrogenase iron protein NifH: nifH (P3F56_07465); nitrogenase molybdenum-iron protein beta chain: nifK (P3F56_07455).
- Pyridoxine phosphate <=> Pyridoxal phosphate. Pyridoxine phosphate + Oxygen <=> Hydrogen peroxide + Pyridoxal phosphate (R00278, EC 1.4.3.5). Catalysed by pyridoxamine 5'-phosphate oxidase: pdxH (P3F56_09850).
- D-Glyceraldehyde 3-phosphate <=> 3-Phospho-D-glycerate. D-Glyceraldehyde 3-phosphate + NADP+ + H2O <=> 3-Phospho-D-glycerate + NADPH + H+ (R01058, EC 1.2.1.9). Catalysed by glyceraldehyde-3-phosphate dehydrogenase (NADP+): P3F56_00605.
- Thiamin monophosphate <=> Thiamine. Thiamin monophosphate + H2O <=> Thiamine + Orthophosphate (R02135, EC 3.1.3.100). Catalysed by ribosome biogenesis GTPase / thiamine phosphate phosphatase: rsgA (P3F56_06510).
- 5-Amino-6-(1-D-ribitylamino)uracil <=> 5-Amino-5-(4-hydroxybenzyl)-6-(D-ribitylimino)-5,6-dihydrouracil. 5-Amino-6-(1-D-ribitylamino)uracil + L-Tyrosine + S-Adenosyl-L-methionine <=> 5-Amino-5-(4-hydroxybenzyl)-6-(D-ribitylimino)-5,6-dihydrouracil + Iminoglycine + L-Methionine + 5'-Deoxyadenosine (R12161, EC 2.5.1.147). Catalysed by 5-amino-6-(D-ribitylamino)uracil---L-tyrosine 4-hydroxyphenyl transferase: cofH (P3F56_06015).
- 7,8-Diaminononanoate <=> Dethiobiotin. ATP + 7,8-Diaminononanoate + CO2 <=> ADP + Orthophosphate + Dethiobiotin (R03182, EC 6.3.3.3). Catalysed by dethiobiotin synthetase: bioD (P3F56_09110).
- Dethiobiotin <=> Biotin. Dethiobiotin + Sulfur donor + 2 S-Adenosyl-L-methionine + 2 e- + 2 H+ <=> Biotin + 2 L-Methionine + 2 5'-Deoxyadenosine (R01078, EC 2.8.1.6). Catalysed by biotin synthase: bioB (P3F56_05035).
- 7,8-Dihydroneopterin 3'-triphosphate <=> 6-Pyruvoyltetrahydropterin. 7,8-Dihydroneopterin 3'-triphosphate <=> 6-Pyruvoyltetrahydropterin + Triphosphate (R04286, EC 4.2.3.12). Catalysed by 6-pyruvoyltetrahydropterin/6-carboxytetrahydropterin synthase: P3F56_04765, queD.
- Sedoheptulose 7-phosphate <=> D-glycero-beta-D-manno-Heptose 7-phosphate (R05645, EC 5.3.1.28). Catalysed by D-sedoheptulose 7-phosphate isomerase: gmhA (P3F56_04030).
- L-Tyrosine <=> 3-(4-Hydroxyphenyl)pyruvate. L-Tyrosine + 2-Oxoglutarate <=> 3-(4-Hydroxyphenyl)pyruvate + L-Glutamate (R00734, EC 2.6.1.1, 2.6.1.9). Catalysed by aspartate aminotransferase: P3F56_03765; histidinol-phosphate aminotransferase: hisC.
- (R)-Pantoate + beta-Alanine <=> Pantothenate. ATP + (R)-Pantoate + beta-Alanine <=> AMP + Diphosphate + Pantothenate (R02473, EC 6.3.2.1). Catalysed by pantoate ligase / CMP/dCMP kinase: P3F56_07575.
- 8-Amino-7-(carboxyamino)nonanoate <=> Dethiobiotin. 8-Amino-7-(carboxyamino)nonanoate + ATP <=> Dethiobiotin + ADP + Orthophosphate (R12934, EC 6.3.3.3). Catalysed by dethiobiotin synthetase: bioD.
- GDP-mannose <=> GDP-4-dehydro-6-deoxy-D-mannose. GDP-mannose <=> GDP-4-dehydro-6-deoxy-D-mannose + H2O (R00888, EC 4.2.1.47). Catalysed by GDPmannose 4,6-dehydratase: gmd (P3F56_06065).
- UDP-alpha-D-galactose <=> UDP-glucose. UDP-glucose <=> UDP-alpha-D-galactose (R00291, EC 5.1.3.2). Catalysed by UDP-glucose 4-epimerase: galE (P3F56_08705).
- (S)-1-Pyrroline-5-carboxylate <=> L-Proline. L-Proline + NAD+ <=> (S)-1-Pyrroline-5-carboxylate + NADH + H+ (R01248, EC 1.5.1.2). Catalysed by pyrroline-5-carboxylate reductase: proC.
- Sedoheptulose 7-phosphate <=> D-glycero-alpha-D-manno-Heptose 7-phosphate (R09769, EC 5.3.1.28). Catalysed by D-sedoheptulose 7-phosphate isomerase: gmhA.
- 3-Phospho-D-glycerate <=> 3-Phosphonooxypyruvate. 3-Phospho-D-glycerate + NAD+ <=> 3-Phosphonooxypyruvate + NADH + H+ (R01513, EC 1.1.1.95). Catalysed by D-3-phosphoglycerate dehydrogenase / 2-oxoglutarate reductase: serA (P3F56_06505).
- L-Arogenate <=> L-Tyrosine. L-Arogenate + NADP+ <=> L-Tyrosine + CO2 + NADPH + H+ (R00733, EC 1.3.1.78). Catalysed by arogenate dehydrogenase (NADP+): P3F56_01955.
- L-Arogenate <=> L-Phenylalanine. L-Arogenate <=> L-Phenylalanine + H2O + CO2 (R00691, EC 4.2.1.51). Catalysed by prephenate dehydratase: pheA.
- UDP-glucuronate <=> UDP-D-xylose. UDP-glucuronate <=> UDP-D-xylose + CO2 (R01384, EC 4.1.1.35). Catalysed by UDP-glucuronate decarboxylase: P3F56_03370.
- UDP-glucose <=> UDP-6-sulfoquinovose. UDP-glucose + Sulfite <=> UDP-6-sulfoquinovose + H2O (R05775, EC 3.13.1.1). Catalysed by UDP-sulfoquinovose synthase: P3F56_06605.
- N-Acylsphingosine <=> Glucosylceramide. UDP-glucose + N-Acylsphingosine <=> UDP + Glucosylceramide (R01497, EC 2.4.1.80). Catalysed by ceramide glucosyltransferase: hpnI (P3F56_04970).
- gamma-L-Glutamyl-L-cysteine <=> Glutathione. ATP + gamma-L-Glutamyl-L-cysteine + Glycine <=> ADP + Orthophosphate + Glutathione (R00497, EC 6.3.2.3). Catalysed by glutathione synthase: gshB (P3F56_05785).
- UDP-glucuronate <=> UDP-D-galacturonate (R01385, EC 5.1.3.6). Catalysed by UDP-glucuronate 4-epimerase: P3F56_01685.
- UDP-N-acetyl-alpha-D-glucosamine <=> UDP-N-acetyl-D-mannosamine (R00420, EC 5.1.3.14). Catalysed by UDP-N-acetylglucosamine 2-epimerase (non-hydrolysing): wecB (P3F56_01215).
- Ubiquinone + NADH + H+ => Ubiquinol + NAD+. Ubiquinone + NADH + H+ + 4 H+ <=> Ubiquinol + NAD+ + 4 H+ (R11945, EC 7.1.1.2). Catalysed by NAD(P)H-quinone oxidoreductase subunit 1: nuoH (P3F56_07145); NAD(P)H-quinone oxidoreductase subunit 3: ndhC (P3F56_07340); NAD(P)H-quinone oxidoreductase subunit 4L: nuoK (P3F56_07160); NAD(P)H-quinone oxidoreductase subunit 6: P3F56_07155; NAD(P)H-quinone oxidoreductase subunit I: ndhI (P3F56_07150); NAD(P)H-quinone oxidoreductase subunit K: ndhK (P3F56_07345); NAD(P)H-quinone oxidoreductase subunit L: P3F56_05600; NAD(P)H-quinone oxidoreductase subunit M: P3F56_08120.
- 2-Oxoadipate <=> Glutaryl-CoA. 2-Oxoadipate + CoA + NAD+ <=> Glutaryl-CoA + CO2 + NADH + H+ (R01933, EC 1.2.1.-). Catalysed by dihydrolipoyl dehydrogenase: lpdA.
- Malonyl-[acyl-carrier protein] + Hexadecanoyl-[acp] <=> 3-Oxostearoyl-[acp]. Hexadecanoyl-[acp] + Malonyl-[acyl-carrier protein] <=> 3-Oxostearoyl-[acp] + Acyl-carrier protein + CO2 (R07762, EC 2.3.1.179). Catalysed by 3-oxoacyl-[acyl-carrier-protein] synthase II: fabF.
- 3-Oxostearoyl-[acp] <=> (3R)-3-Hydroxyoctadecanoyl-[acyl-carrier protein]. 3-Oxostearoyl-[acp] + NADPH + H+ <=> (3R)-3-Hydroxyoctadecanoyl-[acyl-carrier protein] + NADP+ (R07763, EC 1.1.1.100). Catalysed by 3-oxoacyl-[acyl-carrier protein] reductase: fabG.
- (3R)-3-Hydroxyoctadecanoyl-[acyl-carrier protein] <=> (2E)-Octadecenoyl-[acp]. (3R)-3-Hydroxyoctadecanoyl-[acyl-carrier protein] <=> (2E)-Octadecenoyl-[acp] + H2O (R07764, EC 2.3.1.-, 4.2.1.-). Catalysed by 3-hydroxyacyl-[acyl-carrier-protein] dehydratase: fabZ.
- (2E)-Octadecenoyl-[acp] <=> Octadecanoyl-[acyl-carrier protein]. (2E)-Octadecenoyl-[acp] + NADH + H+ <=> Octadecanoyl-[acyl-carrier protein] + NAD+ (R07765, EC 1.3.1.9). Catalysed by enoyl-[acyl-carrier protein] reductase I: fabI.
- Octanoic acid <=> [Lipoyl-carrier protein E2]-N6-octanoyl-L-lysine. ATP + Octanoic acid + Lipoyl-carrier protein E2 <=> [Lipoyl-carrier protein E2]-N6-octanoyl-L-lysine + AMP + Diphosphate (R12429, EC 6.3.1.20). Catalysed by lipoate---protein ligase: P3F56_08580.
- Retinol <=> Retinal. Retinol + NAD+ <=> Retinal + NADH + H+ (R02124, EC 1.1.1.1). Catalysed by S-(hydroxymethyl)glutathione dehydrogenase / alcohol dehydrogenase: P3F56_00985.
- L-Glutamate <=> L-Glutamine. L-Glutamine + H2O <=> L-Glutamate + Ammonia (R00256, EC 3.5.1.2, 6.3.5.5). Catalysed by carbamoyl-phosphate synthase large subunit: carB; carbamoyl-phosphate synthase small subunit: carA; phosphoribosylformylglycinamidine synthase subunit PurQ / glutaminase: purQ.
- L-Glutamate <=> D-Glutamate (R00260, EC 5.1.1.3). Catalysed by glutamate racemase: murI (P3F56_01970).
- (4R)-4-Hydroxy-2-oxoglutarate <=> L-erythro-4-Hydroxyglutamate. L-erythro-4-Hydroxyglutamate + 2-Oxoglutarate <=> (4R)-4-Hydroxy-2-oxoglutarate + L-Glutamate (R05052, EC 2.6.1.1). Catalysed by aspartate aminotransferase: P3F56_03765.
- Pyruvate <=> Acetyl-CoA. Pyruvate + CoA + NAD+ <=> Acetyl-CoA + CO2 + NADH + H+ (R00209, EC 1.2.1.104). Catalysed by pyruvate dehydrogenase E1 component subunit alpha: pdhA (P3F56_02320); pyruvate dehydrogenase E1 component subunit beta: P3F56_08975; dihydrolipoyl dehydrogenase: lpdA; pyruvate dehydrogenase E2 component (dihydrolipoyllysine-residue acetyltransferase): P3F56_02225.
- L-Cysteate <=> 3-Sulfopyruvate. L-Cysteate + 2-Oxoglutarate <=> 3-Sulfopyruvate + L-Glutamate (R02433, EC 2.6.1.1). Catalysed by aspartate aminotransferase: P3F56_03765.
- D-Alanine <=> D-Alanyl-D-alanine. ATP + 2 D-Alanine <=> ADP + Orthophosphate + D-Alanyl-D-alanine (R01150, EC 6.3.2.4). Catalysed by D-alanine-D-alanine ligase: P3F56_08960.
- 3-Sulfinylpyruvate <=> 3-Sulfino-L-alanine. 3-Sulfino-L-alanine + 2-Oxoglutarate <=> 3-Sulfinylpyruvate + L-Glutamate (R02619, EC 2.6.1.1). Catalysed by aspartate aminotransferase: P3F56_03765.
- L-Cysteine + [Enzyme]-cysteine <=> [Enzyme]-S-sulfanylcysteine. [Enzyme]-cysteine + L-Cysteine <=> [Enzyme]-S-sulfanylcysteine + L-Alanine (R07460, EC 2.8.1.7). Catalysed by cysteine desulfurase: P3F56_02660, nifS (P3F56_07485).
- Mercaptopyruvate <=> L-Cysteine. L-Cysteine + 2-Oxoglutarate <=> Mercaptopyruvate + Glutamate (R00896, EC 2.6.1.1). Catalysed by aspartate aminotransferase: P3F56_03765.
- Phosphoenolpyruvate <=> Pyruvate. Nucleoside triphosphate + Pyruvate <=> NDP + Phosphoenolpyruvate (R02320, EC 2.7.1.40). Catalysed by pyruvate kinase: pyk.
- Oxaloacetate <=> L-Aspartate. L-Aspartate + H2O + Oxygen <=> Oxaloacetate + Ammonia + Hydrogen peroxide (R00357, EC 1.4.3.16). Catalysed by L-aspartate oxidase: nadB.
- 2-Oxoglutarate <=> Succinyl-CoA. 2-Oxoglutarate + CoA + NAD+ <=> Succinyl-CoA + CO2 + NADH + H+ (R08549, EC 1.2.1.105). Catalysed by dihydrolipoyl dehydrogenase: lpdA.
- D-Glutamate <=> D-Glutamine. D-Glutamine + H2O <=> D-Glutamate + Ammonia (R01579, EC 3.5.1.2). Catalysed by phosphoribosylformylglycinamidine synthase subunit PurQ / glutaminase: purQ.
